One subsystem of AGORA2 Lactobacillus rhamnosus Lc 705, a genome-scale metabolic model of Lactobacillus rhamnosus Lc 705, version 2.01: 22 reactions and 7 genes.
Reactions are grouped by the subsystem they have in other AGORA2 strains.

reaction | equation | compartment | EC | gene rule | PMID
Chorismate pyruvate lyase | chorismate -> 4-hydroxybenzoate + Pyruvate | cytoplasm | 4.1.3.40 | - | -
Hydroxybenzoate octaprenyltransferase | 4-hydroxybenzoate + all-trans-Octaprenyl diphosphate -> 3-Octaprenyl-4-hydroxybenzoate + Diphosphate | cytoplasm | 2.5.1.39 | - | -
Octaprenyl-hydroxybenzoate decarboxylase | 3-Octaprenyl-4-hydroxybenzoate + H+ -> 2-Octaprenylphenol + CO2 | cytoplasm | 4.1.1.- | 568704.3.2455_6.peg | -
2-Octaprenylphenol hydroxylase (anaerobic) | 2-Octaprenylphenol + 2 ATP + 3 H2O + NAD+ -> 2-Octaprenyl-6-hydroxyphenol + 2 ADP + 3 H+ + NADH + 2 phosphate | cytoplasm | - | - | -
2-octaprenyl-6-hydroxyphenol methylase | 2-Octaprenyl-6-hydroxyphenol + S-Adenosyl-L-methionine -> 2-Octaprenyl-6-methoxyphenol + S-Adenosyl-L-homocysteine + H+ | cytoplasm | 2.1.1.222, 2.1.1.64 | - | -
2-octaprenyl-6-methoxyphenol hydroxylase (anaerobic) | 2-Octaprenyl-6-methoxyphenol + 2 ATP + 3 H2O + NAD+ -> 2-Octaprenyl-6-methoxy-1,4-benzoquinol + 2 ADP + 3 H+ + NADH + 2 phosphate | cytoplasm | 1.14.13.- | - | -
2-Octaprenyl-6-methoxy-benzoquinol methylase | 2-Octaprenyl-6-methoxy-1,4-benzoquinol + S-Adenosyl-L-methionine -> 2-Octaprenyl-3-methyl-6-methoxy- 1,4-benzoquinol + S-Adenosyl-L-homocysteine + H+ | cytoplasm | 2.1.1.201 | - | -
2-Octaprenyl-3-methyl-6-methoxy-1,4-benzoquinol hydroxylase (anaerobic) | 2-Octaprenyl-3-methyl-6-methoxy- 1,4-benzoquinol + 2 ATP + 3 H2O + NAD+ -> 2-Octaprenyl-3-methyl-5-hydroxy-6-methoxy-1,4-benzoquinol + 2 ADP + 3 H+ + NADH + 2 phosphate | cytoplasm | 1.14.13.- | - | -
3-Dimethylubiquinonol 3-methyltransferase | 2-Octaprenyl-3-methyl-5-hydroxy-6-methoxy-1,4-benzoquinol + S-Adenosyl-L-methionine -> S-Adenosyl-L-homocysteine + H+ + Ubiquinol-8 | cytoplasm | 2.1.1.64 | - | -
S-adenosylmethione:2-demthylmenaquinone methyltransferase (menaquinone 7), reversed | S-Adenosyl-L-homocysteine + H+ + Menaquinone 7 -> 2-Demethylmenaquinone 7 + S-Adenosyl-L-methionine | cytoplasm | 2.1.1.163 | - | -
1,4-dihydroxy-2-naphthoate polyprenyltransferase | 2-Demethylmenaquinone 7 + CO2 + NADH + Diphosphate -> 1,4-Dihydroxy-2-naphthoate + all-trans-Heptaprenyl diphosphate + NAD+ | cytoplasm | 2.5.1.74 | - | -
1,4-dihydroxy-2-naphthoate octaprenyltransferase (EC 2.5.1.74) | 1,4-Dihydroxy-2-naphthoate + Phytyl diphosphate <-> CO2 + Demethylphylloquinone + H+ + Diphosphate | cytoplasm | 2.5.1.74 | EL173_RS11760 [WP_005692396.1] or EL173_RS11175 [WP_014571516.1] or WP_015764688.1 | -
2-heptaprenyl-1,4-naphthoquinone methyltransferase (EC 2.1.1.163) | S-Adenosyl-L-methionine + Demethylphylloquinone <-> S-Adenosyl-L-homocysteine + H+ + phylloquinone | cytoplasm | 2.1.1.- | LC705_RS02485 | -
1,4-dihydroxy-2-naphthoate octaprenyltransferase | 1,4-Dihydroxy-2-naphthoate + all-trans-Octaprenyl diphosphate -> 2-Demethylmenaquinone 8 + CO2 + H+ + Diphosphate | cytoplasm | - | 568704.3.2022.peg | -
S-adenosylmethione:2-demthylmenaquinone methyltransferase (menaquinone 8) | 2-Demethylmenaquinone 8 + S-Adenosyl-L-methionine -> S-Adenosyl-L-homocysteine + H+ + Menaquinone 8 | cytoplasm | - | LC705_RS02485 | -
1,4-dihydroxy-2-naphthoate octaprenyltransferase | 1,4-Dihydroxy-2-naphthoate + H+ + all-trans-Octaprenyl diphosphate -> 2-Demethylmenaquinol 8 + CO2 + Diphosphate | cytoplasm | 2.5.1.74 | EL173_RS11175 [WP_014571516.1] or WP_015764688.1 or EL173_RS11760 [WP_005692396.1] | -
2 succinyl 6 hydroxy 2 4 cyclohexadiene 1 carboxylate synthase | 2-Oxoglutarate + H+ + Isochorismate <-> 2-Succinyl-6-hydroxy-2,4-cyclohexadiene-1-carboxylate + CO2 + Pyruvate | cytoplasm | 4.2.99.20, 2.2.1.9 | - | -
O-succinylbenzoate-CoA synthase | 2-Succinyl-6-hydroxy-2,4-cyclohexadiene-1-carboxylate -> H2O + o-Succinylbenzoate | cytoplasm | 4.2.1.- | - | -
o-succinylbenzoate-CoA ligase | ATP + CoA + o-Succinylbenzoate -> AMP + Diphosphate + O-Succinylbenzoyl-CoA | cytoplasm | 6.2.1.26 | - | -
naphthoate synthase | O-Succinylbenzoyl-CoA -> CoA + 1,4-Dihydroxy-2-naphthoate | cytoplasm | 4.1.3.36 | - | -
isochorismate synthase | chorismate <-> Isochorismate | cytoplasm | 5.4.99.6 | - | -
1,4-dihydroxy-2-naphthoyl-CoA hydrolase | 1,4-Dihydroxy-2-naphthoyl-CoA + H2O -> CoA + 1,4-Dihydroxy-2-naphthoate + H+ | cytoplasm | - | 568704.3.607.peg | -

Genes: LC705_RS02485, EL173_RS11760, EL173_RS11175, WP_015764688.1, 568704.3.2022.peg, 568704.3.607.peg, 568704.3.2455_6.peg

Subsystem: Ubiquinone and other terpenoid-quinone biosynthesis